Inositol phosphate metabolism in Staphylococcus aureus subsp aureus VC40
Subsystem of AGORA2 Staphylococcus aureus subsp aureus VC40, a genome-scale metabolic model of Staphylococcus aureus subsp aureus VC40, version 2.01. It holds 3 reactions and 1 gene.

- H2O + 1D-myo-inositol 1-phosphate(2-) -> myo-inositol + phosphate in the cytosol. Myo-Inositol 1-Phosphatase (EC 3.1.3.25), encoded by SAVC_RS05035.
- H2O + 1D-myo-inositol 3-phosphate(2-) -> myo-inositol + phosphate in the cytosol. Myo-Inositol 3-Phosphatase (EC 3.1.3.25), encoded by SAVC_RS05035.
- H2O + 1D-myo-inositol 4-phosphate(2-) -> myo-inositol + phosphate in the cytosol. Myo-Inositol 4-Phosphatase (EC 3.1.3.25), encoded by SAVC_RS05035.